Pathway: One carbon pool by folate - Nostoc sp. PCC 7524
KEGG pathway nop00670
Organism: Nostoc sp. PCC 7524 (Prokaryotes > Bacteria > Cyanobacteriota > Nostoc)
The steps and any description are KEGG's general ones. This genome's genes are matched to them by orthology.
Class: Metabolism > Metabolism of cofactors and vitamins

## C1-unit interconversion, prokaryotes (module M00140, partly present)
Step 1: Tetrahydrofolate <=> 5,10-Methylenetetrahydrofolate. 5,10-Methylenetetrahydrofolate + Glycine + H2O <=> Tetrahydrofolate + L-Serine (R00945, EC 2.1.2.1). Catalysed by glycine hydroxymethyltransferase: Nos7524_0199.
Step 2: 5,10-Methylenetetrahydrofolate <=> 5,10-Methenyltetrahydrofolate. 5,10-Methylenetetrahydrofolate + NADP+ <=> 5,10-Methenyltetrahydrofolate + NADPH (R01220, EC 1.5.1.5). Catalysed by methylenetetrahydrofolate dehydrogenase (NADP+) / methenyltetrahydrofolate cyclohydrolase: Nos7524_3746.
Step 3: 5,10-Methenyltetrahydrofolate <=> 10-Formyltetrahydrofolate. 5,10-Methenyltetrahydrofolate + H2O <=> 10-Formyltetrahydrofolate + H+ (R01655, EC 3.5.4.9). Catalysed by methylenetetrahydrofolate dehydrogenase (NADP+) / methenyltetrahydrofolate cyclohydrolase: Nos7524_3746.
Step 4: 10-Formyltetrahydrofolate <=> Tetrahydrofolate. Reaction R00943. No gene is listed for this step.

## Methionine degradation (module M00035, partly present)
Step 1: L-Methionine => S-Adenosyl-L-methionine. Orthophosphate + Diphosphate + S-Adenosyl-L-methionine <=> ATP + L-Methionine + H2O (R00177, EC 2.5.1.6). Catalysed by S-adenosylmethionine synthetase: Nos7524_0484, Nos7524_1005.
Step 2: S-Adenosyl-L-methionine => S-Adenosyl-L-homocysteine. S-Adenosyl-L-methionine + DNA cytosine <=> S-Adenosyl-L-homocysteine + 5-Methylcytosine in DNA (R04858, EC 2.1.1.37). Catalysed by DNA (cytosine-5)-methyltransferase 1: Nos7524_0178, Nos7524_1807, Nos7524_3676, Nos7524_4974, Nos7524_5010, Nos7524_5063.
Step 3: S-Adenosyl-L-homocysteine => L-Homocysteine. S-Adenosyl-L-homocysteine + H2O <=> Adenosine + L-Homocysteine (R00192, EC 3.13.2.1). Catalysed by adenosylhomocysteinase: Nos7524_3178.
Step 4: L-Serine + L-Homocysteine => L-Cystathionine. Reaction R01290. No gene is listed for this step.

## Further reactions
5-Methyltetrahydrofolate <=> Tetrahydrofolate. 5-Methyltetrahydrofolate + L-Homocysteine <=> Tetrahydrofolate + L-Methionine (R00946, EC 2.1.1.13). Catalysed by 5-methyltetrahydrofolate--homocysteine methyltransferase: Nos7524_5550.
Tetrahydrofolate <=> 5,10-Methylenetetrahydrofolate. [Protein]-S8-aminomethyldihydrolipoyllysine + Tetrahydrofolate <=> Dihydrolipoylprotein + 5,10-Methylenetetrahydrofolate + Ammonia (R04125, EC 2.1.2.10). Catalysed by glycine cleavage system T protein (aminomethyltransferase): Nos7524_0942.
5,10-Methylenetetrahydrofolate <=> Dihydrofolate. dUMP + 5,10-Methylenetetrahydrofolate <=> Dihydrofolate + dTMP (R02101, EC 2.1.1.45). Catalysed by thymidylate synthase: Nos7524_0476.
5,10-Methylenetetrahydrofolate => 5-Methyltetrahydrofolate. 5-Methyltetrahydrofolate + NAD+ <=> 5,10-Methylenetetrahydrofolate + NADH + H+ (R07168, EC 1.5.1.54). Catalysed by methylenetetrahydrofolate reductase (NADH): Nos7524_5053.
5,10-Methenyltetrahydrofolate => Folinic acid. Folinic acid <=> 5,10-Methenyltetrahydrofolate + H2O (R02300, EC 2.1.2.10). Catalysed by glycine cleavage system T protein (aminomethyltransferase): Nos7524_0942.
Folinic acid => 5,10-Methenyltetrahydrofolate. ATP + Folinic acid + H+ <=> ADP + Orthophosphate + 5,10-Methenyltetrahydrofolate (R02301, EC 6.3.3.2). Catalysed by 5-formyltetrahydrofolate cyclo-ligase: Nos7524_4900.
5,10-Methenyltetrahydrofolate => Tetrahydrofolate. 5'-Phosphoribosylglycinamide + 5,10-Methenyltetrahydrofolate + H2O <=> 5'-Phosphoribosyl-N-formylglycinamide + Tetrahydrofolate (R04326, EC 2.1.2.2). Catalysed by phosphoribosylglycinamide formyltransferase 1: Nos7524_4849.
10-Formyltetrahydrofolate => Tetrahydrofolate. 10-Formyltetrahydrofolate + H2O <=> Formate + Tetrahydrofolate (R00944, EC 3.5.1.10). Catalysed by formyltetrahydrofolate deformylase: Nos7524_2249.
10-Formyltetrahydrofolate <=> Tetrahydrofolate. 10-Formyltetrahydrofolate + 5'-Phosphoribosylglycinamide <=> Tetrahydrofolate + 5'-Phosphoribosyl-N-formylglycinamide (R04325, EC 2.1.2.2). Catalysed by phosphoribosylglycinamide formyltransferase 1: Nos7524_4849.
10-Formyltetrahydrofolate <=> Tetrahydrofolate. 10-Formyltetrahydrofolate + 1-(5'-Phosphoribosyl)-5-amino-4-imidazolecarboxamide <=> Tetrahydrofolate + 1-(5'-Phosphoribosyl)-5-formamido-4-imidazolecarboxamide (R04560, EC 2.1.2.3). Catalysed by phosphoribosylaminoimidazolecarboxamide formyltransferase / IMP cyclohydrolase: Nos7524_3432.

## Other genes on the map
Nos7524_0944: glycine dehydrogenase, decarboxylating [K00281; EC 1.4.4.2]
Nos7524_3529: dihydrolipoamide dehydrogenase [K00382; EC 1.8.1.4]
Nos7524_0943: glycine cleavage system H protein [K02437]

## Modules complete in this genome
Glycine cleavage system (M00621)
